One subsystem of fwgem Ectocarpus sp6 SP, a genome-scale metabolic model of Ectocarpus: 3 reactions and 5 genes.

reaction | equation | compartment | EC | gene rule | PMID
ATP:1D-myo-inositol-3,4,5,6-tetrakisphosphate 1-phosphotransferase | D-myo-inositol (3,4,5,6)-tetrakisphosphate + ATP <=> H+ + D-myo-inositol 1,3,4,5,6-pentakisphosphate + ADP | cytosol | - | Ecto_sp6_S_contig6_14647_1 | -
ATP:1D-myo-inositol 1,3,4,5,6-pentakisphosphate 2-phosphotransferase | ATP + D-myo-inositol 1,3,4,5,6-pentakisphosphate => ADP + phytate + H+ | cytosol | - | (Ecto_sp6_S_contig53_13863_1) or (Ecto_sp6_S_contig44_12350_1) | -
1D-myo-inositol-3-phosphate lyase (isomerizing) | D-glucopyranose 6-phosphate => 1D-myo-inositol 3-monophosphate | cytosol | - | (Ecto_sp6_S_contig16_4390_1) or (Ecto_sp6_S_contig54_13924_1) | -

Subsystem: 1D-myo-inositol hexakisphosphate biosynthesis III (Spirodela polyrrhiza)